Sterol Biosynthesis in an organism or community that the file does not name
Subsystem of SRR9275002.asm1 (Gibbons-Lab/2021_microbiome_course_data), a genome-scale metabolic model of an organism or community that the file does not name. It holds 4 reactions and 1 gene.
The model file names no subsystems; reactions are grouped by the subsystem or pathway that their identifiers have in BiGG, VMH, KEGG or MetaCyc, so a group may be only a fragment of its pathway.

1. Hydroxymethylglutaryl CoA reductase (HMGCOAR), EC 1.1.1.34
   CoA + R Mevalonate + 2 NADP+ <-> 2 H+ + Hydroxymethylglutaryl CoA + 2 NADPH  (cytosol)

2. Mevalonate kinase  atp (MEVK1), EC 2.7.1.36
   ATP + R Mevalonate -> R 5 Phosphomevalonate + ADP + H+  (cytosol)
   Genes: k141_80_6

3. Phosphomevalonate kinase (PMEVK), EC 2.7.4.2
   R 5 Phosphomevalonate + ATP -> R 5 Diphosphomevalonate + ADP  (cytosol)

4. Diphosphomevalonate decarboxylase (DPMVD), EC 4.1.1.33
   R 5 Diphosphomevalonate + ATP -> ADP + CO2 + Isopentenyl diphosphate + Phosphate  (cytosol)